LNT-DEGRADATION in Oribacterium sp. P6A1
Subsystem of Oribacterium_sp._P6A1_[OrispP6A1_FD]-draft (thh32/MiMiC2), a genome-scale metabolic model of Oribacterium sp. P6A1. It holds 3 reactions and 8 genes.

1. ATP phosphohydrolase (disaccharide-importing) (rxn05598_c0), EC 3.6.3.18
   H2O [cytosol] + ATP [cytosol] + LACT [extracellular space] -> Phosphate [cytosol] + H+ [cytosol] + ADP [cytosol] + LACT [cytosol]
   Genes: scaffold00009_52153_51305 or scaffold00009_51273_50464 or scaffold00011_50204_49101

2. ATP phosphohydrolase (disaccharide-importing) (rxn05608_c0), EC 7.5.2.1, 3.6.3.19
   H2O [cytosol] + ATP [cytosol] + Amylotriose [extracellular space] -> Phosphate [cytosol] + H+ [cytosol] + ADP [cytosol] + Amylotriose [cytosol]
   Genes: scaffold00001_206909_205953 or scaffold00003_177710_176775 or scaffold00003_178867_177908 or scaffold00009_87084_86059 or scaffold00011_50204_49101

3. ATP phosphohydrolase (disaccharide-importing) (rxn10839_c0), EC 3.6.3.18
   H2O [cytosol] + ATP [cytosol] + TRHL [extracellular space] -> Phosphate [cytosol] + H+ [cytosol] + ADP [cytosol] + TRHL [cytosol]
   Genes: scaffold00011_50204_49098